One subsystem of Mus musculus (SchroederLabWSU/ecMMU1868-TPS), a genome-scale metabolic model of Mus musculus: 2837 reactions and 84 genes (part 4 of 13).

reaction | equation | compartment | EC | gene rule | PMID
DMNONCOACRNCPT1 | L-Carnitine + 4,8 Dimethylnonanoyl Coenzyme A → CoA + 4,8-Dimethylnonanoyl Carnitine | cytoplasm | - | - | -
DMNONCOACRNCPT1 (reversible) | CoA + 4,8-Dimethylnonanoyl Carnitine → L-Carnitine + 4,8 Dimethylnonanoyl Coenzyme A | cytoplasm | - | - | -
Carnitine O-palmitoyltransferase | L-Carnitine + (8Z,11Z,14Z,17Z)-Eicosatetraenoyl Coenzyme A → CoA + 8Z,11Z,14Z,17Z-Eicosatetraenoylcarnitine | cytoplasm | - | Cpt1b | -
Carnitine O-palmitoyltransferase (reversible) | CoA + 8Z,11Z,14Z,17Z-Eicosatetraenoylcarnitine → L-Carnitine + (8Z,11Z,14Z,17Z)-Eicosatetraenoyl Coenzyme A | cytoplasm | - | Cpt1b | -
Carnitine O-palmitoyltransferase | L-Carnitine + (8Z,11Z,14Z,17Z)-Eicosatetraenoyl Coenzyme A → CoA + 8Z,11Z,14Z,17Z-Eicosatetraenoylcarnitine | cytoplasm | - | Cpt1c | -
Carnitine O-palmitoyltransferase (reversible) | CoA + 8Z,11Z,14Z,17Z-Eicosatetraenoylcarnitine → L-Carnitine + (8Z,11Z,14Z,17Z)-Eicosatetraenoyl Coenzyme A | cytoplasm | - | Cpt1c | -
Carnitine O-palmitoyltransferase | L-Carnitine + (8Z,11Z,14Z,17Z)-Eicosatetraenoyl Coenzyme A → CoA + 8Z,11Z,14Z,17Z-Eicosatetraenoylcarnitine | cytoplasm | - | Cpt1a | -
Carnitine O-palmitoyltransferase (reversible) | CoA + 8Z,11Z,14Z,17Z-Eicosatetraenoylcarnitine → L-Carnitine + (8Z,11Z,14Z,17Z)-Eicosatetraenoyl Coenzyme A | cytoplasm | - | Cpt1a | -
Carnitine O-palmitoyltransferase | L-Carnitine + (2E)-Octadecenoyl Coenzyme A → CoA + Elaidic carnitine | cytoplasm | - | Cpt1b | -
Carnitine O-palmitoyltransferase (reversible) | CoA + Elaidic carnitine → L-Carnitine + (2E)-Octadecenoyl Coenzyme A | cytoplasm | - | Cpt1b | -
Carnitine O-palmitoyltransferase | L-Carnitine + (2E)-Octadecenoyl Coenzyme A → CoA + Elaidic carnitine | cytoplasm | - | Cpt1c | -
Carnitine O-palmitoyltransferase (reversible) | CoA + Elaidic carnitine → L-Carnitine + (2E)-Octadecenoyl Coenzyme A | cytoplasm | - | Cpt1c | -
Carnitine O-palmitoyltransferase | L-Carnitine + (2E)-Octadecenoyl Coenzyme A → CoA + Elaidic carnitine | cytoplasm | - | Cpt1a | -
Carnitine O-palmitoyltransferase (reversible) | CoA + Elaidic carnitine → L-Carnitine + (2E)-Octadecenoyl Coenzyme A | cytoplasm | - | Cpt1a | -
Formation of Dodecanedioyl Carnitine | Dodecanedioyl Coenzyme A + L-Carnitine → Dodecanedioyl Carnitine + CoA | cytoplasm | - | Cpt1a | -
Excretion of Dodecanedioyl Carnitine | Dodecanedioyl Carnitine [cytoplasm] → Dodecanedioyl Carnitine [extracellular] | several | - | - | -
Transport of Dodecanedioyl Carnitine into Cytosol (reversible) | Dodecanedioyl Carnitine [cytoplasm] → Dodecanedioyl Carnitine [peroxisome] | several | - | Slc25a20 | -
Transport of Dodecanedioyl Carnitine into Cytosol | Dodecanedioyl Carnitine [peroxisome] → Dodecanedioyl Carnitine [cytoplasm] | several | - | Slc25a20 | -
Formation of Dodecanedioyl Carnitine (reversible) | Dodecanedioyl Carnitine + CoA → Dodecanedioyl Coenzyme A + L-Carnitine | cytoplasm | - | Cpt1a | -
Formation of Dodecanedioyl Carnitine | Dodecanedioyl Coenzyme A + L-Carnitine → Dodecanedioyl Carnitine + CoA | cytoplasm | - | Cpt1b | -
Formation of Dodecanedioyl Carnitine (reversible) | Dodecanedioyl Carnitine + CoA → Dodecanedioyl Coenzyme A + L-Carnitine | cytoplasm | - | Cpt1b | -
Formation of Dodecanedioyl Carnitine | Dodecanedioyl Coenzyme A + L-Carnitine → Dodecanedioyl Carnitine + CoA | cytoplasm | - | Cpt1c | -
Formation of Dodecanedioyl Carnitine (reversible) | Dodecanedioyl Carnitine + CoA → Dodecanedioyl Coenzyme A + L-Carnitine | cytoplasm | - | Cpt1c | -
Malonylcoa->Malonylcarnitine | L-Carnitine + Malonyl Coenzyme A → Malonyl Carnitine + CoA | cytoplasm | - | Cpt1b | -
Malonylcoa->Malonylcarnitine (reversible) | Malonyl Carnitine + CoA → L-Carnitine + Malonyl Coenzyme A | cytoplasm | - | Cpt1b | -
Malonylcoa->Malonylcarnitine | L-Carnitine + Malonyl Coenzyme A → Malonyl Carnitine + CoA | cytoplasm | - | Cpt1c | -
Malonylcoa->Malonylcarnitine (reversible) | Malonyl Carnitine + CoA → L-Carnitine + Malonyl Coenzyme A | cytoplasm | - | Cpt1c | -
Succ->C4Dcc | L-Carnitine + Succinyl Coenzyme A → Succinyl Carnitine + CoA | cytoplasm | - | Cpt1a | -
Transport of succinyl carnitine into cytosol (reversible) | Succinyl Carnitine [cytoplasm] → Succinyl Carnitine [peroxisome] | several | - | Slc25a20 | -
Transport of succinyl carnitine into cytosol | Succinyl Carnitine [peroxisome] → Succinyl Carnitine [cytoplasm] | several | - | Slc25a20 | -
Transport of succinyl carnitine into the extra cellular space | Succinyl Carnitine [cytoplasm] → Succinyl Carnitine [extracellular] | several | - | - | -
Succ->C4Dcc (reversible) | Succinyl Carnitine + CoA → L-Carnitine + Succinyl Coenzyme A | cytoplasm | - | Cpt1a | -
Succ->C4Dcc | L-Carnitine + Succinyl Coenzyme A → Succinyl Carnitine + CoA | cytoplasm | - | Cpt1b | -
Succ->C4Dcc (reversible) | Succinyl Carnitine + CoA → L-Carnitine + Succinyl Coenzyme A | cytoplasm | - | Cpt1b | -
Succ->C4Dcc | L-Carnitine + Succinyl Coenzyme A → Succinyl Carnitine + CoA | cytoplasm | - | Cpt1c | -
Succ->C4Dcc (reversible) | Succinyl Carnitine + CoA → L-Carnitine + Succinyl Coenzyme A | cytoplasm | - | Cpt1c | -
Production of Glutaryl Carnitine | L-Carnitine + Glutaryl Coenzyme A + H+ → Glutaryl Carnitine + CoA | cytoplasm | - | Cpt1a | -
Transport of Glutaryl Carnitine into the Extra Cellular Fluid | Glutaryl Carnitine [cytoplasm] → Glutaryl Carnitine [extracellular] | several | - | - | -
Production of Glutaryl Carnitine (reversible) | Glutaryl Carnitine + CoA → L-Carnitine + Glutaryl Coenzyme A + H+ | cytoplasm | - | Cpt1a | -
Production of Glutaryl Carnitine | L-Carnitine + Glutaryl Coenzyme A + H+ → Glutaryl Carnitine + CoA | cytoplasm | - | Cpt1b | -
Production of Glutaryl Carnitine (reversible) | Glutaryl Carnitine + CoA → L-Carnitine + Glutaryl Coenzyme A + H+ | cytoplasm | - | Cpt1b | -
Production of Glutaryl Carnitine | L-Carnitine + Glutaryl Coenzyme A + H+ → Glutaryl Carnitine + CoA | cytoplasm | - | Cpt1c | -
Production of Glutaryl Carnitine (reversible) | Glutaryl Carnitine + CoA → L-Carnitine + Glutaryl Coenzyme A + H+ | cytoplasm | - | Cpt1c | -
(3-Hydroxyisovalerylcoa->3-Hydroxyisovalerylcarnitine) | 3-Hydroxyisovaleryl Coenzyme A + L-Carnitine → 3-Hydroxy-Isovaleryl Carnitine + CoA | cytoplasm | - | Cpt1a | -
(3-Hydroxyisovalerylcoa->3-Hydroxyisovalerylcarnitine) (reversible) | 3-Hydroxy-Isovaleryl Carnitine + CoA → 3-Hydroxyisovaleryl Coenzyme A + L-Carnitine | cytoplasm | - | Cpt1a | -
(3-Hydroxyisovalerylcoa->3-Hydroxyisovalerylcarnitine) | 3-Hydroxyisovaleryl Coenzyme A + L-Carnitine → 3-Hydroxy-Isovaleryl Carnitine + CoA | cytoplasm | - | Cpt1b | -
(3-Hydroxyisovalerylcoa->3-Hydroxyisovalerylcarnitine) (reversible) | 3-Hydroxy-Isovaleryl Carnitine + CoA → 3-Hydroxyisovaleryl Coenzyme A + L-Carnitine | cytoplasm | - | Cpt1b | -
(3-Hydroxyisovalerylcoa->3-Hydroxyisovalerylcarnitine) | 3-Hydroxyisovaleryl Coenzyme A + L-Carnitine → 3-Hydroxy-Isovaleryl Carnitine + CoA | cytoplasm | - | Cpt1c | -
(3-Hydroxyisovalerylcoa->3-Hydroxyisovalerylcarnitine) (reversible) | 3-Hydroxy-Isovaleryl Carnitine + CoA → 3-Hydroxyisovaleryl Coenzyme A + L-Carnitine | cytoplasm | - | Cpt1c | -
Transport of 3-Hydroxyisovalerylcoa from Mitochondria into the Cytosol (reversible) | 3-Hydroxyisovaleryl Coenzyme A [cytoplasm] → 3-Hydroxyisovaleryl Coenzyme A [mitochondrion] | several | - | Dbi | -
Transport of 3-Hydroxyisovalerylcoa from Mitochondria into the Cytosol | 3-Hydroxyisovaleryl Coenzyme A [mitochondrion] → 3-Hydroxyisovaleryl Coenzyme A [cytoplasm] | several | - | Dbi | -
Carnitine O-Palmitoyltransferase (reversible) | L-Carnitine + Lauroyl Coenzyme A → Dodecanoylcarnitine + CoA | cytoplasm | - | Cpt1a | -
Carnitine O-Palmitoyltransferase | Dodecanoylcarnitine + CoA → L-Carnitine + Lauroyl Coenzyme A | cytoplasm | - | Cpt1a | -
Carnitine O-Palmitoyltransferase (reversible) | L-Carnitine + Lauroyl Coenzyme A → Dodecanoylcarnitine + CoA | cytoplasm | - | Cpt1c | -
Carnitine O-Palmitoyltransferase | Dodecanoylcarnitine + CoA → L-Carnitine + Lauroyl Coenzyme A | cytoplasm | - | Cpt1c | -
Carnitine O-Palmitoyltransferase (reversible) | L-Carnitine + Lauroyl Coenzyme A → Dodecanoylcarnitine + CoA | cytoplasm | - | Cpt1b | -
Carnitine O-Palmitoyltransferase | Dodecanoylcarnitine + CoA → L-Carnitine + Lauroyl Coenzyme A | cytoplasm | - | Cpt1b | -
Carnitine O-Palmitoyltransferase (reversible) | L-Carnitine + Myristoyl Coenzyme A → Tetradecanoylcarnitine + CoA | cytoplasm | - | Cpt1a | -
Carnitine O-Palmitoyltransferase | Tetradecanoylcarnitine + CoA → L-Carnitine + Myristoyl Coenzyme A | cytoplasm | - | Cpt1a | -
Carnitine O-Palmitoyltransferase (reversible) | L-Carnitine + Myristoyl Coenzyme A → Tetradecanoylcarnitine + CoA | cytoplasm | - | Cpt1c | -
Carnitine O-Palmitoyltransferase | Tetradecanoylcarnitine + CoA → L-Carnitine + Myristoyl Coenzyme A | cytoplasm | - | Cpt1c | -
Carnitine O-Palmitoyltransferase (reversible) | L-Carnitine + Myristoyl Coenzyme A → Tetradecanoylcarnitine + CoA | cytoplasm | - | Cpt1b | -
Carnitine O-Palmitoyltransferase | Tetradecanoylcarnitine + CoA → L-Carnitine + Myristoyl Coenzyme A | cytoplasm | - | Cpt1b | -
Carnitine O-Palmitoyltransferase | 9E-Tetradecenoyl Coenzyme A + L-Carnitine + H+ + NADH → CoA + NAD+ + Tetradecenoylcarnitine(5) | cytoplasm | - | Cpt1a | -
Carnitine O-Palmitoyltransferase (reversible) | CoA + NAD+ + Tetradecenoylcarnitine(5) → 9E-Tetradecenoyl Coenzyme A + L-Carnitine + H+ + NADH | cytoplasm | - | Cpt1a | -
Palmitoyl Coenzyme A Hydrolase | 9E-Tetradecenoyl Coenzyme A + H2O → CoA + H+ + 9E-Tetradecenoic Acid (N-C14:1) | cytoplasm | - | Acot7 | -
Palmitoyl Coenzyme A Hydrolase | 9E-Tetradecenoyl Coenzyme A + H2O → CoA + H+ + 9E-Tetradecenoic Acid (N-C14:1) | cytoplasm | - | Acot2 | -
Palmitoyl Coenzyme A Hydrolase | 9E-Tetradecenoyl Coenzyme A + H2O → CoA + H+ + 9E-Tetradecenoic Acid (N-C14:1) | cytoplasm | - | Baat | -
Palmitoyl Coenzyme A Hydrolase | 9E-Tetradecenoyl Coenzyme A + H2O → CoA + H+ + 9E-Tetradecenoic Acid (N-C14:1) | cytoplasm | - | Acot4 | -
Palmitoyl Coenzyme A Hydrolase | 9E-Tetradecenoyl Coenzyme A + H2O → CoA + H+ + 9E-Tetradecenoic Acid (N-C14:1) | cytoplasm | - | Acot3 | -
Palmitoyl Coenzyme A Hydrolase | 9E-Tetradecenoyl Coenzyme A + H2O → CoA + H+ + 9E-Tetradecenoic Acid (N-C14:1) | cytoplasm | - | Acot6 | -
Carnitine O-Palmitoyltransferase | 9E-Tetradecenoyl Coenzyme A + L-Carnitine + H+ + NADH → CoA + NAD+ + Tetradecenoylcarnitine(5) | cytoplasm | - | Cpt1c | -
Carnitine O-Palmitoyltransferase (reversible) | CoA + NAD+ + Tetradecenoylcarnitine(5) → 9E-Tetradecenoyl Coenzyme A + L-Carnitine + H+ + NADH | cytoplasm | - | Cpt1c | -
Carnitine O-Palmitoyltransferase | 9E-Tetradecenoyl Coenzyme A + L-Carnitine + H+ + NADH → CoA + NAD+ + Tetradecenoylcarnitine(5) | cytoplasm | - | Cpt1b | -
Carnitine O-Palmitoyltransferase (reversible) | CoA + NAD+ + Tetradecenoylcarnitine(5) → 9E-Tetradecenoyl Coenzyme A + L-Carnitine + H+ + NADH | cytoplasm | - | Cpt1b | -
Carnitine O-Palmitoyltransferase | 5Z-Tetradecenoyl Coenzyme A + L-Carnitine → Tetradecenoylcarnitine(9) + CoA | cytoplasm | - | Cpt1a | -
Carnitine O-Palmitoyltransferase (reversible) | Tetradecenoylcarnitine(9) + CoA → 5Z-Tetradecenoyl Coenzyme A + L-Carnitine | cytoplasm | - | Cpt1a | -
Palmitoyl Coenzyme A Hydrolase | 5Z-Tetradecenoyl Coenzyme A + H2O → 5Z-Tetradecenoic Acid + CoA + H+ | cytoplasm | - | Acot7 | -
Palmitoyl Coenzyme A Hydrolase | 5Z-Tetradecenoyl Coenzyme A + H2O → 5Z-Tetradecenoic Acid + CoA + H+ | cytoplasm | - | Acot2 | -
Palmitoyl Coenzyme A Hydrolase | 5Z-Tetradecenoyl Coenzyme A + H2O → 5Z-Tetradecenoic Acid + CoA + H+ | cytoplasm | - | Baat | -
Palmitoyl Coenzyme A Hydrolase | 5Z-Tetradecenoyl Coenzyme A + H2O → 5Z-Tetradecenoic Acid + CoA + H+ | cytoplasm | - | Acot4 | -
Palmitoyl Coenzyme A Hydrolase | 5Z-Tetradecenoyl Coenzyme A + H2O → 5Z-Tetradecenoic Acid + CoA + H+ | cytoplasm | - | Acot3 | -
Palmitoyl Coenzyme A Hydrolase | 5Z-Tetradecenoyl Coenzyme A + H2O → 5Z-Tetradecenoic Acid + CoA + H+ | cytoplasm | - | Acot6 | -
Carnitine O-Palmitoyltransferase | 5Z-Tetradecenoyl Coenzyme A + L-Carnitine → Tetradecenoylcarnitine(9) + CoA | cytoplasm | - | Cpt1c | -
Carnitine O-Palmitoyltransferase (reversible) | Tetradecenoylcarnitine(9) + CoA → 5Z-Tetradecenoyl Coenzyme A + L-Carnitine | cytoplasm | - | Cpt1c | -
Carnitine O-Palmitoyltransferase | 5Z-Tetradecenoyl Coenzyme A + L-Carnitine → Tetradecenoylcarnitine(9) + CoA | cytoplasm | - | Cpt1b | -
Carnitine O-Palmitoyltransferase (reversible) | Tetradecenoylcarnitine(9) + CoA → 5Z-Tetradecenoyl Coenzyme A + L-Carnitine | cytoplasm | - | Cpt1b | -
Carnitine O-Palmitoyltransferase | 7Z-Hexadecenoyl Coenzyme A + L-Carnitine → CoA + Trans-Hexadec-2-Enoyl Carnitine | cytoplasm | - | Cpt1a | -
C161 transport into the mitochondria | Trans-Hexadec-2-Enoyl Carnitine [cytoplasm] → Trans-Hexadec-2-Enoyl Carnitine [mitochondrion] | several | - | Slc25a20 | -
C161 transport into the mitochondria (reversible) | Trans-Hexadec-2-Enoyl Carnitine [mitochondrion] → Trans-Hexadec-2-Enoyl Carnitine [cytoplasm] | several | - | Slc25a20 | -
Carnitine O-Palmitoyltransferase (reversible) | CoA + Trans-Hexadec-2-Enoyl Carnitine → 7Z-Hexadecenoyl Coenzyme A + L-Carnitine | cytoplasm | - | Cpt1a | -
Palmitoyl Coenzyme A Hydrolase | 7Z-Hexadecenoyl Coenzyme A + H2O → 7Z-Hexadecenoic Acid + CoA + H+ | cytoplasm | - | Acot7 | -
Palmitoyl Coenzyme A Hydrolase | 7Z-Hexadecenoyl Coenzyme A + H2O → 7Z-Hexadecenoic Acid + CoA + H+ | cytoplasm | - | Acot2 | -
Palmitoyl Coenzyme A Hydrolase | 7Z-Hexadecenoyl Coenzyme A + H2O → 7Z-Hexadecenoic Acid + CoA + H+ | cytoplasm | - | Baat | -
Palmitoyl Coenzyme A Hydrolase | 7Z-Hexadecenoyl Coenzyme A + H2O → 7Z-Hexadecenoic Acid + CoA + H+ | cytoplasm | - | Acot4 | -
Palmitoyl Coenzyme A Hydrolase | 7Z-Hexadecenoyl Coenzyme A + H2O → 7Z-Hexadecenoic Acid + CoA + H+ | cytoplasm | - | Acot3 | -
Palmitoyl Coenzyme A Hydrolase | 7Z-Hexadecenoyl Coenzyme A + H2O → 7Z-Hexadecenoic Acid + CoA + H+ | cytoplasm | - | Acot6 | -
Carnitine O-Palmitoyltransferase | 7Z-Hexadecenoyl Coenzyme A + L-Carnitine → CoA + Trans-Hexadec-2-Enoyl Carnitine | cytoplasm | - | Cpt1c | -
Carnitine O-Palmitoyltransferase (reversible) | CoA + Trans-Hexadec-2-Enoyl Carnitine → 7Z-Hexadecenoyl Coenzyme A + L-Carnitine | cytoplasm | - | Cpt1c | -
Carnitine O-Palmitoyltransferase | 7Z-Hexadecenoyl Coenzyme A + L-Carnitine → CoA + Trans-Hexadec-2-Enoyl Carnitine | cytoplasm | - | Cpt1b | -
Carnitine O-Palmitoyltransferase (reversible) | CoA + Trans-Hexadec-2-Enoyl Carnitine → 7Z-Hexadecenoyl Coenzyme A + L-Carnitine | cytoplasm | - | Cpt1b | -
Carnitine O-Palmitoyltransferase | 10Z-Heptadecenoyl Coenzyme A + L-Carnitine → Heptadecenoylcarnitine(7) + CoA | cytoplasm | - | Cpt1a | -
Carnitine O-Palmitoyltransferase (reversible) | Heptadecenoylcarnitine(7) + CoA → 10Z-Heptadecenoyl Coenzyme A + L-Carnitine | cytoplasm | - | Cpt1a | -
Palmitoyl Coenzyme A Hydrolase | 10Z-Heptadecenoyl Coenzyme A + H2O → 10Z-Heptadecenoic Acid + CoA + H+ | cytoplasm | - | Acot7 | -
Palmitoyl Coenzyme A Hydrolase | 10Z-Heptadecenoyl Coenzyme A + H2O → 10Z-Heptadecenoic Acid + CoA + H+ | cytoplasm | - | Acot2 | -
Palmitoyl Coenzyme A Hydrolase | 10Z-Heptadecenoyl Coenzyme A + H2O → 10Z-Heptadecenoic Acid + CoA + H+ | cytoplasm | - | Baat | -
Palmitoyl Coenzyme A Hydrolase | 10Z-Heptadecenoyl Coenzyme A + H2O → 10Z-Heptadecenoic Acid + CoA + H+ | cytoplasm | - | Acot4 | -
Palmitoyl Coenzyme A Hydrolase | 10Z-Heptadecenoyl Coenzyme A + H2O → 10Z-Heptadecenoic Acid + CoA + H+ | cytoplasm | - | Acot3 | -
Palmitoyl Coenzyme A Hydrolase | 10Z-Heptadecenoyl Coenzyme A + H2O → 10Z-Heptadecenoic Acid + CoA + H+ | cytoplasm | - | Acot6 | -
Carnitine O-Palmitoyltransferase | 10Z-Heptadecenoyl Coenzyme A + L-Carnitine → Heptadecenoylcarnitine(7) + CoA | cytoplasm | - | Cpt1c | -
Carnitine O-Palmitoyltransferase (reversible) | Heptadecenoylcarnitine(7) + CoA → 10Z-Heptadecenoyl Coenzyme A + L-Carnitine | cytoplasm | - | Cpt1c | -
Carnitine O-Palmitoyltransferase | 10Z-Heptadecenoyl Coenzyme A + L-Carnitine → Heptadecenoylcarnitine(7) + CoA | cytoplasm | - | Cpt1b | -
Carnitine O-Palmitoyltransferase (reversible) | Heptadecenoylcarnitine(7) + CoA → 10Z-Heptadecenoyl Coenzyme A + L-Carnitine | cytoplasm | - | Cpt1b | -
Carnitine O-Palmitoyltransferase | 9Z-Heptadecenoyl Coenzyme A + L-Carnitine → Heptadecenoylcarnitine(8) + CoA | cytoplasm | - | Cpt1a | -
Carnitine O-Palmitoyltransferase (reversible) | Heptadecenoylcarnitine(8) + CoA → 9Z-Heptadecenoyl Coenzyme A + L-Carnitine | cytoplasm | - | Cpt1a | -
Palmitoyl Coenzyme A Hydrolase | 9Z-Heptadecenoyl Coenzyme A + H2O → 9Z-Heptadecenoic Acid + CoA + H+ | cytoplasm | - | Acot7 | -
Palmitoyl Coenzyme A Hydrolase | 9Z-Heptadecenoyl Coenzyme A + H2O → 9Z-Heptadecenoic Acid + CoA + H+ | cytoplasm | - | Acot2 | -
Palmitoyl Coenzyme A Hydrolase | 9Z-Heptadecenoyl Coenzyme A + H2O → 9Z-Heptadecenoic Acid + CoA + H+ | cytoplasm | - | Baat | -
Palmitoyl Coenzyme A Hydrolase | 9Z-Heptadecenoyl Coenzyme A + H2O → 9Z-Heptadecenoic Acid + CoA + H+ | cytoplasm | - | Acot4 | -
Palmitoyl Coenzyme A Hydrolase | 9Z-Heptadecenoyl Coenzyme A + H2O → 9Z-Heptadecenoic Acid + CoA + H+ | cytoplasm | - | Acot3 | -
Palmitoyl Coenzyme A Hydrolase | 9Z-Heptadecenoyl Coenzyme A + H2O → 9Z-Heptadecenoic Acid + CoA + H+ | cytoplasm | - | Acot6 | -
Carnitine O-Palmitoyltransferase | 9Z-Heptadecenoyl Coenzyme A + L-Carnitine → Heptadecenoylcarnitine(8) + CoA | cytoplasm | - | Cpt1c | -
Carnitine O-Palmitoyltransferase (reversible) | Heptadecenoylcarnitine(8) + CoA → 9Z-Heptadecenoyl Coenzyme A + L-Carnitine | cytoplasm | - | Cpt1c | -
Carnitine O-Palmitoyltransferase | 9Z-Heptadecenoyl Coenzyme A + L-Carnitine → Heptadecenoylcarnitine(8) + CoA | cytoplasm | - | Cpt1b | -
Carnitine O-Palmitoyltransferase (reversible) | Heptadecenoylcarnitine(8) + CoA → 9Z-Heptadecenoyl Coenzyme A + L-Carnitine | cytoplasm | - | Cpt1b | -
Carnitine O-Palmitoyltransferase | 13Z-Octadecenoyl Coenzyme A + L-Carnitine → CoA + L-Oleoylcarnitine | cytoplasm | - | Cpt1a | -
C181 transport into the mitochondria | L-Oleoylcarnitine [cytoplasm] → L-Oleoylcarnitine [mitochondrion] | several | - | Slc25a20 | -
C181 transport into the mitochondria (reversible) | L-Oleoylcarnitine [mitochondrion] → L-Oleoylcarnitine [cytoplasm] | several | - | Slc25a20 | -
Carnitine O-Palmitoyltransferase (reversible) | CoA + L-Oleoylcarnitine → 13Z-Octadecenoyl Coenzyme A + L-Carnitine | cytoplasm | - | Cpt1a | -
Palmitoyl Coenzyme A Hydrolase | 13Z-Octadecenoyl Coenzyme A + H2O → 13Z-Octadecenoic Acid + CoA + H+ | cytoplasm | - | Acot7 | -
Palmitoyl Coenzyme A Hydrolase | 13Z-Octadecenoyl Coenzyme A + H2O → 13Z-Octadecenoic Acid + CoA + H+ | cytoplasm | - | Acot2 | -
Palmitoyl Coenzyme A Hydrolase | 13Z-Octadecenoyl Coenzyme A + H2O → 13Z-Octadecenoic Acid + CoA + H+ | cytoplasm | - | Baat | -
Palmitoyl Coenzyme A Hydrolase | 13Z-Octadecenoyl Coenzyme A + H2O → 13Z-Octadecenoic Acid + CoA + H+ | cytoplasm | - | Acot4 | -
Palmitoyl Coenzyme A Hydrolase | 13Z-Octadecenoyl Coenzyme A + H2O → 13Z-Octadecenoic Acid + CoA + H+ | cytoplasm | - | Acot3 | -
Palmitoyl Coenzyme A Hydrolase | 13Z-Octadecenoyl Coenzyme A + H2O → 13Z-Octadecenoic Acid + CoA + H+ | cytoplasm | - | Acot6 | -
Carnitine O-Palmitoyltransferase | 13Z-Octadecenoyl Coenzyme A + L-Carnitine → CoA + L-Oleoylcarnitine | cytoplasm | - | Cpt1c | -
Carnitine O-Palmitoyltransferase (reversible) | CoA + L-Oleoylcarnitine → 13Z-Octadecenoyl Coenzyme A + L-Carnitine | cytoplasm | - | Cpt1c | -
Carnitine O-Palmitoyltransferase | 13Z-Octadecenoyl Coenzyme A + L-Carnitine → CoA + L-Oleoylcarnitine | cytoplasm | - | Cpt1b | -
Carnitine O-Palmitoyltransferase (reversible) | CoA + L-Oleoylcarnitine → 13Z-Octadecenoyl Coenzyme A + L-Carnitine | cytoplasm | - | Cpt1b | -
Carnitine O-Palmitoyltransferase | 9E-Octadecenoic Acid + L-Carnitine → CoA + Elaidic carnitine | cytoplasm | - | Cpt1a | -
Transport into the mitochondria (carnitine) | Elaidic carnitine [cytoplasm] → Elaidic carnitine [mitochondrion] | several | - | Slc25a20 | -
Carnitine transferase | CoA + Elaidic carnitine → L-Carnitine + (2E)-Octadecenoyl Coenzyme A | mitochondrion | - | Cpt2 | -
Carnitine transferase (reversible) | Docosa-7,10,13,16,19-All-Cis-Pentaenoyl Coenzyme A + L-Carnitine → 7Z,10Z,13Z,16Z,19Z-Docosapentaenoylcarnitine + CoA | mitochondrion | - | Cpt2 | -
Carnitine transferase | 7Z,10Z,13Z,16Z,19Z-Docosapentaenoylcarnitine + CoA → Docosa-7,10,13,16,19-All-Cis-Pentaenoyl Coenzyme A + L-Carnitine | mitochondrion | - | Cpt2 | -
Enoyl Coenzyme A Hydratase | Docosa-7,10,13,16,19-All-Cis-Pentaenoyl Coenzyme A + 10 CoA + 5 FAD + 10 H2O + 10 NAD+ → 11 Acetyl Coenzyme A + 5 FADH2 + 10 H+ + 10 NADH | mitochondrion | - | Acaa1b | -
Enoyl Coenzyme A Hydratase | Docosa-7,10,13,16,19-All-Cis-Pentaenoyl Coenzyme A + 10 CoA + 5 FAD + 10 H2O + 10 NAD+ → 11 Acetyl Coenzyme A + 5 FADH2 + 10 H+ + 10 NADH | mitochondrion | - | Acaa2 | -
Enoyl Coenzyme A Hydratase | Docosa-7,10,13,16,19-All-Cis-Pentaenoyl Coenzyme A + 10 CoA + 5 FAD + 10 H2O + 10 NAD+ → 11 Acetyl Coenzyme A + 5 FADH2 + 10 H+ + 10 NADH | mitochondrion | - | Acad9 | -
Enoyl Coenzyme A Hydratase | Docosa-7,10,13,16,19-All-Cis-Pentaenoyl Coenzyme A + 10 CoA + 5 FAD + 10 H2O + 10 NAD+ → 11 Acetyl Coenzyme A + 5 FADH2 + 10 H+ + 10 NADH | mitochondrion | - | Hsd17b10 | -
Enoyl Coenzyme A Hydratase | Docosa-7,10,13,16,19-All-Cis-Pentaenoyl Coenzyme A + 10 CoA + 5 FAD + 10 H2O + 10 NAD+ → 11 Acetyl Coenzyme A + 5 FADH2 + 10 H+ + 10 NADH | mitochondrion | - | Acadvl | -
Enoyl Coenzyme A Hydratase | Docosa-7,10,13,16,19-All-Cis-Pentaenoyl Coenzyme A + 10 CoA + 5 FAD + 10 H2O + 10 NAD+ → 11 Acetyl Coenzyme A + 5 FADH2 + 10 H+ + 10 NADH | mitochondrion | - | Hadha | -
Enoyl Coenzyme A Hydratase | Docosa-7,10,13,16,19-All-Cis-Pentaenoyl Coenzyme A + 10 CoA + 5 FAD + 10 H2O + 10 NAD+ → 11 Acetyl Coenzyme A + 5 FADH2 + 10 H+ + 10 NADH | mitochondrion | - | Acadl | -
Enoyl Coenzyme A Hydratase | Docosa-7,10,13,16,19-All-Cis-Pentaenoyl Coenzyme A + 10 CoA + 5 FAD + 10 H2O + 10 NAD+ → 11 Acetyl Coenzyme A + 5 FADH2 + 10 H+ + 10 NADH | mitochondrion | - | Acadm | -
Enoyl Coenzyme A Hydratase | Docosa-7,10,13,16,19-All-Cis-Pentaenoyl Coenzyme A + 10 CoA + 5 FAD + 10 H2O + 10 NAD+ → 11 Acetyl Coenzyme A + 5 FADH2 + 10 H+ + 10 NADH | mitochondrion | - | Echs1 | -
Enoyl Coenzyme A Hydratase | Docosa-7,10,13,16,19-All-Cis-Pentaenoyl Coenzyme A + 10 CoA + 5 FAD + 10 H2O + 10 NAD+ → 11 Acetyl Coenzyme A + 5 FADH2 + 10 H+ + 10 NADH | mitochondrion | - | Hadhb | -
Enoyl Coenzyme A Hydratase | Docosa-7,10,13,16,19-All-Cis-Pentaenoyl Coenzyme A + 10 CoA + 5 FAD + 10 H2O + 10 NAD+ → 11 Acetyl Coenzyme A + 5 FADH2 + 10 H+ + 10 NADH | mitochondrion | - | Hadh | -
Carnitine transferase (reversible) | L-Carnitine + (4Z,7Z,10Z,13Z,16Z)-Docosapentaenoyl Coenzyme A → CoA + 4Z,7Z,10Z,13Z,16Z-Docosapentaenoylcarnitine | mitochondrion | - | Cpt2 | -
Carnitine transferase | CoA + 4Z,7Z,10Z,13Z,16Z-Docosapentaenoylcarnitine → L-Carnitine + (4Z,7Z,10Z,13Z,16Z)-Docosapentaenoyl Coenzyme A | mitochondrion | - | Cpt2 | -
Carnitine transferase (reversible) | L-Carnitine + Dihomo-Gamma-Linolenyl Coenzyme A → CoA + 8Z,11Z,14Z-Eicosatrienoylcarnitine | mitochondrion | - | Cpt2 | -
Carnitine transferase | CoA + 8Z,11Z,14Z-Eicosatrienoylcarnitine → L-Carnitine + Dihomo-Gamma-Linolenyl Coenzyme A | mitochondrion | - | Cpt2 | -
2,6 dimethylheptanoly CoA carnitine transferase (reversible) | L-Carnitine + 2,6 Dimethylheptanoyl Coenzyme A → CoA + 2,6 Dimethylheptanoyl Carnitine | mitochondrion | - | - | -
2,6 dimethylheptanoly CoA carnitine transferase | CoA + 2,6 Dimethylheptanoyl Carnitine → L-Carnitine + 2,6 Dimethylheptanoyl Coenzyme A | mitochondrion | - | - | -
Carnitine transferase (reversible) | L-Carnitine + (8Z,11Z,14Z,17Z)-Eicosatetraenoyl Coenzyme A → CoA + 8Z,11Z,14Z,17Z-Eicosatetraenoylcarnitine | mitochondrion | - | Cpt2 | -
Carnitine transferase | CoA + 8Z,11Z,14Z,17Z-Eicosatetraenoylcarnitine → L-Carnitine + (8Z,11Z,14Z,17Z)-Eicosatetraenoyl Coenzyme A | mitochondrion | - | Cpt2 | -
Carnitine transferase (reversible) | L-Carnitine + (2E)-Octadecenoyl Coenzyme A → CoA + Elaidic carnitine | mitochondrion | - | Cpt2 | -
Transport into the mitochondria (carnitine) (reversible) | Elaidic carnitine [mitochondrion] → Elaidic carnitine [cytoplasm] | several | - | Slc25a20 | -
Carnitine O-Palmitoyltransferase (reversible) | CoA + Elaidic carnitine → 9E-Octadecenoic Acid + L-Carnitine | cytoplasm | - | Cpt1a | -
Palmitoyl Coenzyme A Hydrolase | 9E-Octadecenoic Acid + H2O → CoA + (9E)-Octadecenoic Acid + H+ | cytoplasm | - | Acot7 | -
Fatty-acid--CoA ligase | ATP + CoA + (9E)-Octadecenoic Acid → AMP + (2E)-Octadecenoyl Coenzyme A + Diphosphate | cytoplasm | - | Acsl1 | -
Palmitoyl Coenzyme A Hydrolase | 9E-Octadecenoic Acid + H2O → CoA + (9E)-Octadecenoic Acid + H+ | cytoplasm | - | Acot2 | -
Palmitoyl Coenzyme A Hydrolase | 9E-Octadecenoic Acid + H2O → CoA + (9E)-Octadecenoic Acid + H+ | cytoplasm | - | Baat | -
Palmitoyl Coenzyme A Hydrolase | 9E-Octadecenoic Acid + H2O → CoA + (9E)-Octadecenoic Acid + H+ | cytoplasm | - | Acot4 | -
Palmitoyl Coenzyme A Hydrolase | 9E-Octadecenoic Acid + H2O → CoA + (9E)-Octadecenoic Acid + H+ | cytoplasm | - | Acot3 | -
Palmitoyl Coenzyme A Hydrolase | 9E-Octadecenoic Acid + H2O → CoA + (9E)-Octadecenoic Acid + H+ | cytoplasm | - | Acot6 | -
Carnitine O-Palmitoyltransferase | 9E-Octadecenoic Acid + L-Carnitine → CoA + Elaidic carnitine | cytoplasm | - | Cpt1c | -
Carnitine O-Palmitoyltransferase (reversible) | CoA + Elaidic carnitine → 9E-Octadecenoic Acid + L-Carnitine | cytoplasm | - | Cpt1c | -
Carnitine O-Palmitoyltransferase | 9E-Octadecenoic Acid + L-Carnitine → CoA + Elaidic carnitine | cytoplasm | - | Cpt1b | -
Carnitine O-Palmitoyltransferase (reversible) | CoA + Elaidic carnitine → 9E-Octadecenoic Acid + L-Carnitine | cytoplasm | - | Cpt1b | -
Carnitine O-Palmitoyltransferase | 7Z-Octadecenoyl Coenzyme A + L-Carnitine → Octadecenoylcarnitine(11) + CoA | cytoplasm | - | Cpt1a | -
Carnitine O-Palmitoyltransferase (reversible) | Octadecenoylcarnitine(11) + CoA → 7Z-Octadecenoyl Coenzyme A + L-Carnitine | cytoplasm | - | Cpt1a | -
Palmitoyl Coenzyme A Hydrolase | 7Z-Octadecenoyl Coenzyme A + H2O → 7Z-Octadecenoic Acid + CoA + H+ | cytoplasm | - | Acot7 | -
Palmitoyl Coenzyme A Hydrolase | 7Z-Octadecenoyl Coenzyme A + H2O → 7Z-Octadecenoic Acid + CoA + H+ | cytoplasm | - | Acot2 | -
Palmitoyl Coenzyme A Hydrolase | 7Z-Octadecenoyl Coenzyme A + H2O → 7Z-Octadecenoic Acid + CoA + H+ | cytoplasm | - | Baat | -
Palmitoyl Coenzyme A Hydrolase | 7Z-Octadecenoyl Coenzyme A + H2O → 7Z-Octadecenoic Acid + CoA + H+ | cytoplasm | - | Acot4 | -
Palmitoyl Coenzyme A Hydrolase | 7Z-Octadecenoyl Coenzyme A + H2O → 7Z-Octadecenoic Acid + CoA + H+ | cytoplasm | - | Acot3 | -
Palmitoyl Coenzyme A Hydrolase | 7Z-Octadecenoyl Coenzyme A + H2O → 7Z-Octadecenoic Acid + CoA + H+ | cytoplasm | - | Acot6 | -
Carnitine O-Palmitoyltransferase | 7Z-Octadecenoyl Coenzyme A + L-Carnitine → Octadecenoylcarnitine(11) + CoA | cytoplasm | - | Cpt1c | -
Carnitine O-Palmitoyltransferase (reversible) | Octadecenoylcarnitine(11) + CoA → 7Z-Octadecenoyl Coenzyme A + L-Carnitine | cytoplasm | - | Cpt1c | -
Carnitine O-Palmitoyltransferase | 7Z-Octadecenoyl Coenzyme A + L-Carnitine → Octadecenoylcarnitine(11) + CoA | cytoplasm | - | Cpt1b | -
Carnitine O-Palmitoyltransferase (reversible) | Octadecenoylcarnitine(11) + CoA → 7Z-Octadecenoyl Coenzyme A + L-Carnitine | cytoplasm | - | Cpt1b | -
Carnitine O-Palmitoyltransferase (reversible) | Nonadecanoyl Coenzyme A + L-Carnitine → Nonadecanoylcarnitine + CoA | cytoplasm | - | Cpt1a | -
Carnitine O-Palmitoyltransferase | Nonadecanoylcarnitine + CoA → Nonadecanoyl Coenzyme A + L-Carnitine | cytoplasm | - | Cpt1a | -
Palmitoyl Coenzyme A Hydrolase | Nonadecanoyl Coenzyme A + H2O → Nonadecanoic Acid + CoA + H+ | cytoplasm | - | Acot7 | -
Palmitoyl Coenzyme A Hydrolase | Nonadecanoyl Coenzyme A + H2O → Nonadecanoic Acid + CoA + H+ | cytoplasm | - | Acot2 | -
Palmitoyl Coenzyme A Hydrolase | Nonadecanoyl Coenzyme A + H2O → Nonadecanoic Acid + CoA + H+ | cytoplasm | - | Baat | -
Palmitoyl Coenzyme A Hydrolase | Nonadecanoyl Coenzyme A + H2O → Nonadecanoic Acid + CoA + H+ | cytoplasm | - | Acot4 | -
Palmitoyl Coenzyme A Hydrolase | Nonadecanoyl Coenzyme A + H2O → Nonadecanoic Acid + CoA + H+ | cytoplasm | - | Acot3 | -
Palmitoyl Coenzyme A Hydrolase | Nonadecanoyl Coenzyme A + H2O → Nonadecanoic Acid + CoA + H+ | cytoplasm | - | Acot6 | -
Carnitine O-Palmitoyltransferase (reversible) | Nonadecanoyl Coenzyme A + L-Carnitine → Nonadecanoylcarnitine + CoA | cytoplasm | - | Cpt1c | -
Carnitine O-Palmitoyltransferase | Nonadecanoylcarnitine + CoA → Nonadecanoyl Coenzyme A + L-Carnitine | cytoplasm | - | Cpt1c | -
Carnitine O-Palmitoyltransferase (reversible) | Nonadecanoyl Coenzyme A + L-Carnitine → Nonadecanoylcarnitine + CoA | cytoplasm | - | Cpt1b | -
Carnitine O-Palmitoyltransferase | Nonadecanoylcarnitine + CoA → Nonadecanoyl Coenzyme A + L-Carnitine | cytoplasm | - | Cpt1b | -
Carnitine O-Palmitoyltransferase | 13Z-Eicosenoyl Coenzyme A + L-Carnitine → Eicosenoylcarnitine(7) + CoA | cytoplasm | - | Cpt1a | -
Carnitine O-Palmitoyltransferase (reversible) | Eicosenoylcarnitine(7) + CoA → 13Z-Eicosenoyl Coenzyme A + L-Carnitine | cytoplasm | - | Cpt1a | -
Palmitoyl Coenzyme A Hydrolase | 13Z-Eicosenoyl Coenzyme A + H2O → 13Z-Eicosenoic Acid + CoA + H+ | cytoplasm | - | Acot7 | -
Palmitoyl Coenzyme A Hydrolase | 13Z-Eicosenoyl Coenzyme A + H2O → 13Z-Eicosenoic Acid + CoA + H+ | cytoplasm | - | Acot2 | -
Palmitoyl Coenzyme A Hydrolase | 13Z-Eicosenoyl Coenzyme A + H2O → 13Z-Eicosenoic Acid + CoA + H+ | cytoplasm | - | Baat | -
Palmitoyl Coenzyme A Hydrolase | 13Z-Eicosenoyl Coenzyme A + H2O → 13Z-Eicosenoic Acid + CoA + H+ | cytoplasm | - | Acot4 | -
Palmitoyl Coenzyme A Hydrolase | 13Z-Eicosenoyl Coenzyme A + H2O → 13Z-Eicosenoic Acid + CoA + H+ | cytoplasm | - | Acot3 | -
Palmitoyl Coenzyme A Hydrolase | 13Z-Eicosenoyl Coenzyme A + H2O → 13Z-Eicosenoic Acid + CoA + H+ | cytoplasm | - | Acot6 | -
Carnitine O-Palmitoyltransferase | 13Z-Eicosenoyl Coenzyme A + L-Carnitine → Eicosenoylcarnitine(7) + CoA | cytoplasm | - | Cpt1c | -
Carnitine O-Palmitoyltransferase (reversible) | Eicosenoylcarnitine(7) + CoA → 13Z-Eicosenoyl Coenzyme A + L-Carnitine | cytoplasm | - | Cpt1c | -
Carnitine O-Palmitoyltransferase | 13Z-Eicosenoyl Coenzyme A + L-Carnitine → Eicosenoylcarnitine(7) + CoA | cytoplasm | - | Cpt1b | -
Carnitine O-Palmitoyltransferase (reversible) | Eicosenoylcarnitine(7) + CoA → 13Z-Eicosenoyl Coenzyme A + L-Carnitine | cytoplasm | - | Cpt1b | -
Carnitine O-Palmitoyltransferase | 11Z-Eicosenoyl Coenzyme A + L-Carnitine → Eicosenoylcarnitine(9) + CoA | cytoplasm | - | Cpt1a | -
Carnitine O-Palmitoyltransferase (reversible) | Eicosenoylcarnitine(9) + CoA → 11Z-Eicosenoyl Coenzyme A + L-Carnitine | cytoplasm | - | Cpt1a | -
Carnitine O-Palmitoyltransferase | 11Z-Eicosenoyl Coenzyme A + L-Carnitine → Eicosenoylcarnitine(9) + CoA | cytoplasm | - | Cpt1c | -
Carnitine O-Palmitoyltransferase (reversible) | Eicosenoylcarnitine(9) + CoA → 11Z-Eicosenoyl Coenzyme A + L-Carnitine | cytoplasm | - | Cpt1c | -
Carnitine O-Palmitoyltransferase | 11Z-Eicosenoyl Coenzyme A + L-Carnitine → Eicosenoylcarnitine(9) + CoA | cytoplasm | - | Cpt1b | -
Carnitine O-Palmitoyltransferase (reversible) | Eicosenoylcarnitine(9) + CoA → 11Z-Eicosenoyl Coenzyme A + L-Carnitine | cytoplasm | - | Cpt1b | -
Carnitine O-Palmitoyltransferase | 9Z-Eicosenoyl Coenzyme A + L-Carnitine → Eicosenoylcarnitine(11) + CoA | cytoplasm | - | Cpt1a | -
Carnitine O-Palmitoyltransferase (reversible) | Eicosenoylcarnitine(11) + CoA → 9Z-Eicosenoyl Coenzyme A + L-Carnitine | cytoplasm | - | Cpt1a | -
Palmitoyl Coenzyme A Hydrolase | 9Z-Eicosenoyl Coenzyme A + H2O → 9Z-Eicosenoic Acid + CoA + H+ | cytoplasm | - | Acot7 | -
Palmitoyl Coenzyme A Hydrolase | 9Z-Eicosenoyl Coenzyme A + H2O → 9Z-Eicosenoic Acid + CoA + H+ | cytoplasm | - | Acot2 | -
Palmitoyl Coenzyme A Hydrolase | 9Z-Eicosenoyl Coenzyme A + H2O → 9Z-Eicosenoic Acid + CoA + H+ | cytoplasm | - | Baat | -
Palmitoyl Coenzyme A Hydrolase | 9Z-Eicosenoyl Coenzyme A + H2O → 9Z-Eicosenoic Acid + CoA + H+ | cytoplasm | - | Acot4 | -
Palmitoyl Coenzyme A Hydrolase | 9Z-Eicosenoyl Coenzyme A + H2O → 9Z-Eicosenoic Acid + CoA + H+ | cytoplasm | - | Acot3 | -
Palmitoyl Coenzyme A Hydrolase | 9Z-Eicosenoyl Coenzyme A + H2O → 9Z-Eicosenoic Acid + CoA + H+ | cytoplasm | - | Acot6 | -
Carnitine O-Palmitoyltransferase | 9Z-Eicosenoyl Coenzyme A + L-Carnitine → Eicosenoylcarnitine(11) + CoA | cytoplasm | - | Cpt1c | -
Carnitine O-Palmitoyltransferase (reversible) | Eicosenoylcarnitine(11) + CoA → 9Z-Eicosenoyl Coenzyme A + L-Carnitine | cytoplasm | - | Cpt1c | -
Carnitine O-Palmitoyltransferase | 9Z-Eicosenoyl Coenzyme A + L-Carnitine → Eicosenoylcarnitine(11) + CoA | cytoplasm | - | Cpt1b | -
Carnitine O-Palmitoyltransferase (reversible) | Eicosenoylcarnitine(11) + CoA → 9Z-Eicosenoyl Coenzyme A + L-Carnitine | cytoplasm | - | Cpt1b | -
Carnitine O-Palmitoyltransferase | 8Z,11Z-Eicosadienoyl Coenzyme A + L-Carnitine → 8Z,11Z-Eicosadienoylcarnitine + CoA | cytoplasm | - | Cpt1a | -
Carnitine O-Palmitoyltransferase (reversible) | 8Z,11Z-Eicosadienoylcarnitine + CoA → 8Z,11Z-Eicosadienoyl Coenzyme A + L-Carnitine | cytoplasm | - | Cpt1a | -
Palmitoyl Coenzyme A Hydrolase | 8Z,11Z-Eicosadienoyl Coenzyme A + H2O → 8Z,11Z-Eicosadienoic Acid + CoA + H+ | cytoplasm | - | Acot7 | -
Palmitoyl Coenzyme A Hydrolase | 8Z,11Z-Eicosadienoyl Coenzyme A + H2O → 8Z,11Z-Eicosadienoic Acid + CoA + H+ | cytoplasm | - | Acot2 | -
Palmitoyl Coenzyme A Hydrolase | 8Z,11Z-Eicosadienoyl Coenzyme A + H2O → 8Z,11Z-Eicosadienoic Acid + CoA + H+ | cytoplasm | - | Baat | -
Palmitoyl Coenzyme A Hydrolase | 8Z,11Z-Eicosadienoyl Coenzyme A + H2O → 8Z,11Z-Eicosadienoic Acid + CoA + H+ | cytoplasm | - | Acot4 | -
Palmitoyl Coenzyme A Hydrolase | 8Z,11Z-Eicosadienoyl Coenzyme A + H2O → 8Z,11Z-Eicosadienoic Acid + CoA + H+ | cytoplasm | - | Acot3 | -
Palmitoyl Coenzyme A Hydrolase | 8Z,11Z-Eicosadienoyl Coenzyme A + H2O → 8Z,11Z-Eicosadienoic Acid + CoA + H+ | cytoplasm | - | Acot6 | -
Carnitine O-Palmitoyltransferase | 8Z,11Z-Eicosadienoyl Coenzyme A + L-Carnitine → 8Z,11Z-Eicosadienoylcarnitine + CoA | cytoplasm | - | Cpt1c | -
Carnitine O-Palmitoyltransferase (reversible) | 8Z,11Z-Eicosadienoylcarnitine + CoA → 8Z,11Z-Eicosadienoyl Coenzyme A + L-Carnitine | cytoplasm | - | Cpt1c | -
Carnitine O-Palmitoyltransferase | 8Z,11Z-Eicosadienoyl Coenzyme A + L-Carnitine → 8Z,11Z-Eicosadienoylcarnitine + CoA | cytoplasm | - | Cpt1b | -
Carnitine O-Palmitoyltransferase (reversible) | 8Z,11Z-Eicosadienoylcarnitine + CoA → 8Z,11Z-Eicosadienoyl Coenzyme A + L-Carnitine | cytoplasm | - | Cpt1b | -
Carnitine O-Palmitoyltransferase | 5Z,8Z,11Z-Eicosatrienoyl Coenzyme A + L-Carnitine → 5Z,8Z,11Z-Eicosatrienoylcarnitine + CoA | cytoplasm | - | Cpt1a | -
Carnitine O-Palmitoyltransferase (reversible) | 5Z,8Z,11Z-Eicosatrienoylcarnitine + CoA → 5Z,8Z,11Z-Eicosatrienoyl Coenzyme A + L-Carnitine | cytoplasm | - | Cpt1a | -
Palmitoyl Coenzyme A Hydrolase | 5Z,8Z,11Z-Eicosatrienoyl Coenzyme A + H2O → 5Z,8Z,11Z-Eicosatrienoic Acid + CoA | cytoplasm | - | Acot7 | -
Palmitoyl Coenzyme A Hydrolase | 5Z,8Z,11Z-Eicosatrienoyl Coenzyme A + H2O → 5Z,8Z,11Z-Eicosatrienoic Acid + CoA | cytoplasm | - | Acot2 | -
Palmitoyl Coenzyme A Hydrolase | 5Z,8Z,11Z-Eicosatrienoyl Coenzyme A + H2O → 5Z,8Z,11Z-Eicosatrienoic Acid + CoA | cytoplasm | - | Baat | -
Palmitoyl Coenzyme A Hydrolase | 5Z,8Z,11Z-Eicosatrienoyl Coenzyme A + H2O → 5Z,8Z,11Z-Eicosatrienoic Acid + CoA | cytoplasm | - | Acot4 | -
Palmitoyl Coenzyme A Hydrolase | 5Z,8Z,11Z-Eicosatrienoyl Coenzyme A + H2O → 5Z,8Z,11Z-Eicosatrienoic Acid + CoA | cytoplasm | - | Acot3 | -
Palmitoyl Coenzyme A Hydrolase | 5Z,8Z,11Z-Eicosatrienoyl Coenzyme A + H2O → 5Z,8Z,11Z-Eicosatrienoic Acid + CoA | cytoplasm | - | Acot6 | -

Subsystem: Fatty acid oxidation